Nitrogen cycle - Chitinophaga sp. XS-30
KEGG pathway chit01310
Organism: Chitinophaga sp. XS-30 (Prokaryotes > Bacteria > Bacteroidota > Chitinophaga)
Genes are placed on KEGG's reference pathway by orthology. The organism may not use every step.
Class: Pathway map

[Assimilatory nitrate reduction, nitrate => ammonia (module M00531, partly present)]
(1) Nitrate => Nitrite. Nitrite + H2O + 2 Oxidized ferredoxin <=> Nitrate + 2 Reduced ferredoxin (R00791, EC 1.7.7.2). Catalysed by ferredoxin-nitrate reductase: FW415_08455.
(2) Nitrite => Ammonia. Ammonia + 3 NAD+ + 2 H2O <=> Nitrite + 3 NADH + 3 H+ (R00787, EC 1.7.1.15). Catalysed by nitrite reductase (NADH) large subunit: nirB (FW415_08435); nitrite reductase (NADH) small subunit: nirD (FW415_08440).

[Further reactions]
- Nitrous oxide => Nitrogen. Nitrogen + 2 Ferricytochrome c + H2O <=> Nitrous oxide + 2 Ferrocytochrome c + 2 H+ (R02804, EC 1.7.2.4). Catalysed by nitrous-oxide reductase: nosZ (FW415_15985).
